One subsystem of AGORA2 Bacteroides vulgatus ERR2221272, a genome-scale metabolic model of Bacteroides vulgatus ERR2221272, version 2.01: 9 reactions and 9 genes.

- 5-amino-1-(5-phospho-D-ribosyl)imidazole-4-carboxylate + proton -> 5-amino-1-(5-phospho-D-ribosyl)imidazole + Carbon dioxide in the cytosol. 5aizc decarboxylase (EC 4.1.1.21), encoded by (ERR2221272.contigs.RAST.CDS.3263 and unknown gene) or ERR2221272.contigs.RAST.CDS.3263.
- Water + IMP -> Inosine + hydrogenphosphate in the cytosol. 5-Nucleotidase (IMP) (EC 3.1.3.5, 3.1.3.99), encoded by ERR2221272.contigs.RAST.CDS.2657 or ERR2221272.contigs.RAST.CDS.2801 or ERR2221272.contigs.RAST.CDS.2658.
- Inosine + hydrogenphosphate <-> Hypoxanthine + alpha-D-Ribose 1-phosphate in the cytosol. Purine-Nucleoside Phosphorylase (Inosine) (EC 2.4.2.1, 2.4.2.15), encoded by ERR2221272.contigs.RAST.CDS.238 or ERR2221272.contigs.RAST.CDS.538.
- Deoxyinosine + hydrogenphosphate <-> 2-Deoxy-D-ribose 1-phosphate + Hypoxanthine in the cytosol. Purine-Nucleoside Phosphorylase (Deoxyinosine) (EC 2.4.2.1, 2.4.2.4), encoded by ERR2221272.contigs.RAST.CDS.538 or ERR2221272.contigs.RAST.CDS.238.
- 2-deoxyadenosine + hydrogenphosphate <-> 2-Deoxy-D-ribose 1-phosphate + Adenine in the cytosol. Purine-Nucleoside Phosphorylase (Deoxyadenosine) (EC 2.4.2.1), encoded by ERR2221272.contigs.RAST.CDS.538 or ERR2221272.contigs.RAST.CDS.238.
- Deoxyguanosine + hydrogenphosphate <-> 2-Deoxy-D-ribose 1-phosphate + Guanine in the cytosol. Purine-Nucleoside Phosphorylase (Deoxyguanosine) (EC 2.4.2.1, 2.4.2.4), encoded by ERR2221272.contigs.RAST.CDS.538 or ERR2221272.contigs.RAST.CDS.238.
- Guanine + Water + proton -> Ammonium + Xanthine in the cytosol. Guanine Deaminase (EC 3.5.4.3), encoded by ERR2221272.contigs.RAST.CDS.273.
- 5-Phospho-alpha-D-ribose 1-diphosphate + Xanthine -> Diphosphate + Xanthosine 5-phosphate in the cytosol. xanthine phosphoribosyltransferase (EC 2.4.2.22, 2.4.2.8), encoded by ERR2221272.contigs.RAST.CDS.1994 or ERR2221272.contigs.RAST.CDS.2063.
- Guanosine + hydrogenphosphate <-> Guanine + alpha-D-Ribose 1-phosphate in the cytosol. Purine-Nucleoside Phosphorylase (Guanosine) (EC 2.4.2.1, 2.4.2.15), encoded by ERR2221272.contigs.RAST.CDS.238 or ERR2221272.contigs.RAST.CDS.538.

Genes: ERR2221272.contigs.RAST.CDS.3263, ERR2221272.contigs.RAST.CDS.273, ERR2221272.contigs.RAST.CDS.2657, ERR2221272.contigs.RAST.CDS.2801, ERR2221272.contigs.RAST.CDS.2658, ERR2221272.contigs.RAST.CDS.538, ERR2221272.contigs.RAST.CDS.238, ERR2221272.contigs.RAST.CDS.1994, ERR2221272.contigs.RAST.CDS.2063

Subsystem: Purine catabolism